# Cardiolipin Biosynthesis CL(15:0/i-17:0/20:0/i-21:0) (SMP0663724)

Organism: Rattus norvegicus
Category: Metabolite Pathway / Metabolic
Propagated by homology from SMP0223210

## Description
Cardiolipin (CL) is an important component of the inner mitochondrial membrane where it constitutes about 20% of the total lipid composition. It is essential for the optimal function of numerous enzymes that are involved in mitochondrial energy metabolism (Wikipedia). Cardiolipin biosynthesis occurs mainly in the mitochondria, but there also exists an alternative synthesis route for CDP-diacylglycerol that takes place in the endoplasmic reticulum. This second route may supplement this pathway. All membrane-localized enzymes are coloured dark green in the image. First, dihydroxyacetone phosphate (or glycerone phosphate) from glycolysis is used by the cytosolic enzyme glycerol-3-phosphate dehydrogenase [NAD(+)] to synthesize sn-glycerol 3-phosphate. Second, the mitochondrial outer membrane enzyme glycerol-3-phosphate acyltransferase esterifies an acyl-group to the sn-1 position of sn-glycerol 3-phosphate to form 1-acyl-sn-glycerol 3-phosphate (lysophosphatidic acid or LPA). Third, the enzyme 1-acyl-sn-glycerol-3-phosphate acyltransferase converts LPA into phosphatidic acid (PA or 1,2-diacyl-sn-glycerol 3-phosphate) by esterifying an acyl-group to the sn-2 position of the glycerol backbone. PA is then transferred to the inner mitochondrial membrane to continue cardiolipin synthesis. Fourth, magnesium-dependent phosphatidate cytidylyltransferase catalyzes the conversion of PA into CDP-diacylglycerol. Fifth, CDP-diacylglycerol--glycerol-3-phosphate 3-phosphatidyltransferase synthesizes phosphatidylglycerophosphate (PGP). Sixth, phosphatidylglycerophosphatase and protein-tyrosine phosphatase dephosphorylates PGP to form phosphatidylglycerol (PG). Last, cardiolipin synthase catalyzes the synthesis of cardiolipin by transferring a phosphatidyl group from a second CDP-diacylglycerol to PG. It requires a divalent metal cation cofactor.

## References
PMID 15057822, PMID 22673903, PMID 15489334, PMID 15632090